One subsystem of workspaceFinalTests12thSep (franciscozorrilla/Chalmers-iGEM2018), a genome-scale metabolic model of an organism or community that the file does not name: 20 reactions and 25 genes.

1. 5'-nucleotidase (CMP), EC 3.1.3.-
   CMP + H2O -> cytidine + phosphate  (system)
   Genes: KQC44070.1 or KQC44348.1
   Note: Reaction included by getModelFromHomology

2. 5'-nucleotidase (IMP), EC 3.1.3.99
   H2O + IMP -> inosine + phosphate  (system)
   Genes: KQC41003.1
   Note: Reaction included by getModelFromHomology

3. inosine phosphorylase, EC 2.4.2.1
   inosine + phosphate <-> alpha-D-ribose 1-phosphate(2-) + hypoxanthine  (system)
   Genes: KQC42311.1
   Note: Reaction included by getModelFromHomology

4. guanosine phosphorylase, EC 2.4.2.1
   guanosine + phosphate <-> alpha-D-ribose 1-phosphate(2-) + guanine  (system)
   Genes: KQC42311.1
   Note: Reaction included by getModelFromHomology

5. 5'-nucleotidase (UMP), EC 3.1.3.-
   H2O + UMP -> phosphate + uridine  (system)
   Genes: KQC44070.1 or KQC44348.1
   Note: Reaction included by getModelFromHomology

6. uridine hydrolase, EC 3.2.2.3
   H2O + uridine -> D-ribose + uracil  (system)
   Genes: KQC44600.1
   Note: Reaction included by getModelFromHomology

7. NAD diphosphatase, EC 3.6.1.22
   H2O + NAD -> AMP + 2 H+ + NMN  (system)
   Genes: KQC43937.1
   Note: Reaction included by getModelFromHomology

8. nicotinamide-nucleotide adenylyltransferase, EC 2.7.7.1, 2.7.7.18
   ATP + H+ + NMN -> diphosphate + NAD  (system)
   Genes: KQC42409.1 or KQC43869.1 or KQC45303.1
   Note: Reaction included by getModelFromHomology

9. NAD kinase, EC 2.7.1.23, 2.7.1.86
   ATP + NAD -> ADP + H+ + NADP(+)  (system)
   Genes: KQC40449.1 or KQC42933.1 or KQC44276.1
   Note: Reaction included by getModelFromHomology

10. succinate-semialdehyde dehydrogenase (NADP), EC 1.2.1.16
   H2O + NADP(+) + succinic semialdehyde -> 2 H+ + NADPH + succinate  (system)
   Genes: KQC45425.1
   Note: Reaction included by getModelFromHomology

11. NAD nucleosidase nuclear, EC 3.5.1.-
   H2O + NAD -> ADP-ribose + H+ + nicotinamide  (system)
   Genes: KQC40608.1 or KQC41114.1 or KQC41200.1 or KQC44786.1 or KQC44999.1 or KQC45821.1
   Note: Reaction included by getModelFromHomology

12. nicotinamidase, EC 3.5.1.19
   H2O + nicotinamide -> ammonium + nicotinate  (system)
   Genes: KQC43913.1
   Note: Reaction included by getModelFromHomology

13. NAPRtase, EC 6.3.4.21
   H+ + nicotinate + PRPP -> diphosphate + nicotinic acid D-ribonucleotide  (system)
   Genes: KQC40955.1
   Note: Reaction included by getModelFromHomology

14. nicotinate-nucleotide adenylyltransferase, EC 2.7.7.1, 2.7.7.18
   ATP + H+ + nicotinic acid D-ribonucleotide -> deamido-NAD(+) + diphosphate  (system)
   Genes: KQC42409.1 or KQC43869.1
   Note: Reaction included by getModelFromHomology

15. NAD synthase, EC 6.3.5.1
   ATP + deamido-NAD(+) + H2O + L-glutamine -> AMP + diphosphate + H+ + L-glutamate + NAD  (system)
   Genes: KQC43499.1
   Note: Reaction included by getModelFromHomology

16. NAD synthase, EC 6.3.5.1
   ATP + deamido-NAD(+) + H2O + L-glutamine <-> AMP + diphosphate + H+ + L-glutamate + NAD  (system)
   Genes: KQC43499.1
   Note: Reaction included by getModelFromHomology

17. NADH kinase, EC 2.7.1.23, 2.7.1.86
   ATP + NADH -> ADP + H+ + NADPH  (system)
   Genes: KQC40449.1 or KQC42933.1 or KQC44276.1
   Note: Reaction included by getModelFromHomology

18. nicotinate-nucleotide diphosphorylase (carboxylating), EC 2.4.2.19
   2 H+ + PRPP + quinolinate -> carbon dioxide + diphosphate + nicotinic acid D-ribonucleotide  (system)
   Genes: KQC44113.1
   Note: Reaction included by getModelFromHomology

19. purine-nucleoside phosphorylase, EC 2.4.2.1, 2.4.2.28, 3.2.2.3
   nicotinamide ribose + phosphate -> alpha-D-ribose 1-phosphate(2-) + H+ + nicotinamide  (system)
   Genes: KQC44600.1 and KQC42144.1 and KQC42311.1
   Note: Reaction included by getModelFromHomology

20. ribosylnicotinamide kinase, EC 2.7.1.173, 2.7.1.22
   ATP + nicotinamide ribose -> ADP + H+ + NMN  (system)
   Genes: KQC41467.1
   Note: Reaction included by getModelFromHomology

Subsystem: Nicotinate and nicotinamide metabolism